Folate Metabolism in Lactococcus cremoris subsp. cremoris MG1363
Subsystem of Lactococcus_lactis_subsp._cremoris_MG1363_GCF_000009425.1 (wupeng1998/PEAR), a genome-scale metabolic model of Lactococcus cremoris subsp. cremoris MG1363. It holds 13 reactions and 10 genes.
The model file names no subsystems; reactions are grouped by the subsystem or pathway that their identifiers have in BiGG, VMH, KEGG or MetaCyc, so a group may be only a fragment of its pathway.

1. 5 formyltetrahydrofolate cyclo ligase (FTHFCL_1)
   5 Formyltetrahydrofolate + ATP -> ADP + 5,10-Methenyltetrahydrofolate + Phosphate  (cytosol)
   Genes: WP_011834269.1

2. Tetrahydrofolate aminomethyltransferase (THFAT), EC 2.1.2.1, 2.1.2.10
   H2O + 5,10-Methenyltetrahydrofolate -> 5-Formyltetrahydrofolate + H+  (cytosol)
   Genes: WP_011834589.1

3. Methenyltetrahydrofolate cyclohydrolase (MTHFC), EC 1.5.1.15, 1.5.1.5, 3.5.4.9
   H2O + 5,10-Methenyltetrahydrofolate <-> 10-Formyltetrahydrofolate + H+  (cytosol)
   Genes: WP_011835425.1 or WP_011835499.1

4. Formyltetrahydrofolate deformylase (FTHFD), EC 3.5.1.10
   10-Formyltetrahydrofolate + H2O -> Formate + H+ + 5,6,7,8-Tetrahydrofolate  (cytosol)
   Genes: WP_011676469.1

5. Formate-tetrahydrofolate ligase (FTHFLi), EC 6.3.4.3
   ATP + Formate + 5,6,7,8-Tetrahydrofolate -> 10-Formyltetrahydrofolate + ADP + Phosphate  (cytosol)
   Genes: WP_011835425.1 or WP_011835499.1

6. TetrahydrofolateL glutamate gamma ligase  ADP forming (THFGLUS), EC 6.3.2.17
   ATP + L-Glutamate + 5,6,7,8-Tetrahydrofolate -> ADP + H+ + Phosphate + Tetrahydrofolyl Glu 2  (cytosol)
   Genes: WP_011835207.1

7. Methylenetetrahydrofolate dehydrogenase (NADP) (MTHFD), EC 1.5.1.5, 3.5.4.9
   5,10-Methylenetetrahydrofolate + Nicotinamide adenine dinucleotide phosphate <-> 5,10-Methenyltetrahydrofolate + Nicotinamide adenine dinucleotide phosphate - reduced  (cytosol)
   Genes: WP_011835425.1 or WP_011835499.1

8. Alkaline phosphatase  Dihydroneopterin (AKP1), EC 3.1.3.1
   2-Amino-4-hydroxy-6-(erythro-1,2,3-trihydroxypropyl)dihydropteridine triphosphate + 3 H2O -> Dihydroneopterin + 2 H+ + 3 Phosphate  (cytosol)
   Genes: WP_011835534.1

9. Methylenetetrahydrofolate dehydrogenase  NAD (MTHFD2i), EC 1.5.1.15
   5,10-Methylenetetrahydrofolate + Nicotinamide adenine dinucleotide -> 5,10-Methenyltetrahydrofolate + Nicotinamide adenine dinucleotide - reduced  (cytosol)
   Genes: WP_011835499.1

10. 5 10 methylenetetrahydrofolatereductase  NADPH (MTHFR3), EC 1.5.1.20
   2 H+ + 5,10-Methylenetetrahydrofolate + Nicotinamide adenine dinucleotide phosphate - reduced -> 5-Methyltetrahydrofolate + Nicotinamide adenine dinucleotide phosphate  (cytosol)
   Genes: WP_011835115.1

11. Dihydropteroate synthase (FOLD3), EC 2.5.1.15
   2 Amino 4 hydroxy 6 hydroxymethyl 7 8 dihydropteridine diphosphate C7H8N5O8P2 + 4-Aminobenzoate -> Dihydropteroate + Diphosphate  (cytosol)
   Genes: WP_011835209.1

12. Folate reductase (FOLR2), EC 1.5.1.3
   Folate + Nicotinamide adenine dinucleotide phosphate - reduced -> 7,8-Dihydrofolate + Nicotinamide adenine dinucleotide phosphate  (cytosol)
   Genes: WP_011835213.1

13. 5,10-methylenetetrahydrofolate reductase (NADH) (MTHFR2), EC 1.5.1.20, 1.5.1.54
   2396 H+ + 1198 5,10-Methylenetetrahydrofolate + 1198 Nicotinamide adenine dinucleotide - reduced -> 1198 5-Methyltetrahydrofolate + 1198 Nicotinamide adenine dinucleotide  (cytosol)
   Genes: WP_011835115.1

Genes: WP_011835425.1, WP_011835499.1, WP_011834589.1, WP_011835207.1, WP_011834269.1, WP_011676469.1, WP_011835534.1, WP_011835115.1, WP_011835209.1, WP_011835213.1